Caprolactam degradation - Burkholderia pseudomallei MSHR305
KEGG pathway bpse00930
Organism: Burkholderia pseudomallei MSHR305 (Prokaryotes > Bacteria > Betaproteobacteria > Burkholderia)
The steps and any description are KEGG's general ones. This genome's genes are matched to them by orthology.
Class: Metabolism > Xenobiotics biodegradation and metabolism

Reactions
* epsilon-Caprolactone => 6-Hydroxyhexanoic acid. epsilon-Caprolactone + H2O <=> 6-Hydroxyhexanoic acid (R03751, EC 3.1.1.17). Catalysed by gluconolactonase: BDL_5867.
* 5-Carboxy-2-pentenoyl-CoA => (3S)-3-Hydroxyadipyl-CoA. 5-Carboxy-2-pentenoyl-CoA + H2O <=> (3S)-3-Hydroxyadipyl-CoA (R06942, EC 4.2.1.17). Catalysed by enoyl-CoA hydratase: BDL_2376; 3-hydroxyacyl-CoA dehydrogenase / enoyl-CoA hydratase / 3-hydroxybutyryl-CoA epimerase: BDL_1881.
* (3S)-3-Hydroxyadipyl-CoA => 3-Oxoadipyl-CoA. (3S)-3-Hydroxyadipyl-CoA + NAD+ <=> 3-Oxoadipyl-CoA + NADH + H+ (R06941, EC 1.1.1.35). Catalysed by 3-hydroxyacyl-CoA dehydrogenase / enoyl-CoA hydratase / 3-hydroxybutyryl-CoA epimerase: BDL_1881.
* Cyclohexyl isocyanide => N-Cyclohexylformamide. N-Cyclohexylformamide <=> Cyclohexyl isocyanide + H2O (R05771, EC 4.2.1.103). Catalysed by cyclohexyl-isocyanide hydratase: BDL_5266.
* Cyclohexane => Cyclohexanol. Cyclohexane + Oxygen + NADH + H+ <=> Cyclohexanol + NAD+ + H2O (R06945, EC 1.14.15.3). Catalysed by alkane 1-monooxygenase: BDL_3139.
